Generated from BioCyc Pathway/Genome Database (SystemsBioinformatics/pub-data): superpathway of mycolate biosynthesis
Organism: an organism or community that the file does not name
21 reactions and 13 genes.
The model file names no subsystems; reactions are grouped by the subsystem or pathway that their identifiers have in BiGG, VMH, KEGG or MetaCyc, so a group may be only a fragment of its pathway.

- icosanoyl-CoA + a malonyl-[acp] + H+ <=> a 3-oxodocosanoyl-[acp] + CO2 + CoA in the CCO-CYTOSOL. 3-oxo-behenoyl-[acyl-carrier protein] synthase (EC 2.3.1.41, 2.3.1.179), encoded by (BP2439) or (BP2443). BIOCYC: RXN1G-460
- an arachidoyl-[acp] + malonyl-CoA + H+ <=> a 3-oxodocosanoyl-[acp] + CO2 + CoA in the CCO-CYTOSOL. 3-oxo-behenoyl-[acp] synthase (EC 2.3.1.41), encoded by (BP2439) or (BP2443). BIOCYC: RXN1G-445
- a lignoceroyl-[acp] + malonyl-CoA + H+ <=> a 3-oxohexacosanoyl-[acp] + CO2 + CoA in the CCO-CYTOSOL. RXN-10059 (EC 2.3.1.41), encoded by (BP2439) or (BP2443). BIOCYC: RXN-10059
- a 3-oxohexacosanoyl-[acp] + NADPH + H+ => a (3R)-3-hydroxyhexacosanoyl-[acp] + NADP+ in the CCO-CYTOSOL. RXN-10060 (EC 1.1.1.100), encoded by (BP3246) or (BP2554) or (BP2441) or (BP1785) or (BP1672) or (BP1150) or (BP1128) or (BP0624) or (BP0466) or (BP0859) or (BP2094). BIOCYC: RXN-10060
- a (3R)-3-hydroxyhexacosanoyl-[acp] <=> a trans-hexacos-2-enoyl-[acp] + H2O in the CCO-CYTOSOL. 3-hydroxycerotyl-[acp] dehydrase (EC 4.2.1.59), encoded by (BP3246) or (BP0624). BIOCYC: RXN-10061
- a behenoyl-[acp] + malonyl-CoA + H+ <=> a 3-oxotetracosanoyl-[acp] + CO2 + CoA in the CCO-CYTOSOL. 3-oxo-lignoceroyl-[acyl-carrier protein] synthase (EC 2.3.1.41), encoded by (BP2439) or (BP2443). BIOCYC: RXN1G-499
- a 3-oxotetracosanoyl-[acp] + NADPH + H+ => a (3R)-3-hydroxytetracosanoyl-[acp] + NADP+ in the CCO-CYTOSOL. 3-oxo-lignoceroyl-[acyl-carrier protein] reductase (EC 1.1.1.100), encoded by (BP3246) or (BP2554) or (BP2441) or (BP1785) or (BP1672) or (BP1150) or (BP1128) or (BP0624) or (BP0466) or (BP0859) or (BP2094). BIOCYC: RXN1G-508
- a (3R)-3-hydroxytetracosanoyl-[acp] <=> a trans-tetracos-2-enoyl-[acp] + H2O in the CCO-CYTOSOL. 3-hydroxylignoceroyl-[acyl-carrier protein] dehydratase (EC 4.2.1.59), encoded by (BP3246) or (BP0624). BIOCYC: RXN1G-517
- a (3R)-3-hydroxydocosanoyl-[acp] <=> a (2E)-docos-2-enoyl-[acp] + H2O in the CCO-CYTOSOL. 3-hydroxybehenoyl-[acyl-carrier protein] dehydratase (EC 4.2.1.59), encoded by (BP3246) or (BP0624). BIOCYC: RXN1G-363
- a stearoyl-[acp] + malonyl-CoA + H+ <=> a 3-oxoicosanoyl-[acp] + CO2 + CoA in the CCO-CYTOSOL. 3-oxo-arachidoyl-[acp] synthase (EC 2.3.1.41), encoded by (BP2439) or (BP2443). BIOCYC: RXN1G-368
- a 3-oxoicosanoyl-[acp] + NADPH + H+ => a (3R)-3-hydroxyicosanoyl-[acp] + NADP+ in the CCO-CYTOSOL. 3-oxo-arachidoyl-[acp] reductase (EC 1.1.1.100), encoded by (BP3246) or (BP2554) or (BP2441) or (BP1785) or (BP1672) or (BP1150) or (BP1128) or (BP0624) or (BP0466) or (BP0859) or (BP2094). BIOCYC: RXN1G-349
- a (3R)-3-hydroxyicosanoyl-[acp] <=> a (2E)-icos-2-enoyl-[acp] + H2O in the CCO-CYTOSOL. 3-hydroxyarchidoyl-[acp] dehydrase (EC 4.2.1.59), encoded by (BP3246) or (BP0624). BIOCYC: RXN1G-320
- a cis-delta21-3-oxo-C40:1-[acp] + NADPH + H+ => a cis-delta21-3-hydroxyC40:1-[acp] + NADP+ in the CCO-CYTOSOL. cis-delta21-3-oxo-C40:1-[acyl-carrier protein] reductase (EC 1.1.1.-), encoded by (BP3246) or (BP2554) or (BP2441) or (BP1785) or (BP1672) or (BP1150) or (BP1128) or (BP0624) or (BP0466) or (BP0859) or (BP2094). BIOCYC: RXN1G-287
- a cis-delta19-3-oxo-C38:1-[acp] + NADPH + H+ => a cis-delta19-3-hydroxyC38:1-[acp] + NADP+ in the CCO-CYTOSOL. cis-delta19-3-oxo-C38:1-[acyl-carrier protein] reductase (EC 1.1.1.-), encoded by (BP3246) or (BP2554) or (BP2441) or (BP1785) or (BP1672) or (BP1150) or (BP1128) or (BP0624) or (BP0466) or (BP0859) or (BP2094). BIOCYC: RXN1G-1053
- a cis-delta17-3-oxo-C36:1-[acp] + NADPH + H+ => a cis-delta17-3-hydroxyC36:1-[acp] + NADP+ in the CCO-CYTOSOL. cis-delta17-3-oxo-C36:1-[acyl-carrier protein] reductase (EC 1.1.1.-), encoded by (BP3246) or (BP2554) or (BP2441) or (BP1785) or (BP1672) or (BP1150) or (BP1128) or (BP0624) or (BP0466) or (BP0859) or (BP2094). BIOCYC: RXN1G-881
- a cis-delta15-3-oxo-C34:1-[acp] + NADPH + H+ => a cis-delta15-3-hydroxyC34:1-[acp] + NADP+ in the CCO-CYTOSOL. cis-delta15-3-oxo-C34:1-[acyl-carrier protein] reductase (EC 1.1.1.-), encoded by (BP3246) or (BP2554) or (BP2441) or (BP1785) or (BP1672) or (BP1150) or (BP1128) or (BP0624) or (BP0466) or (BP0859) or (BP2094). BIOCYC: RXN1G-358
- a cis-delta13-3-oxo-C32:1-[acp] + NADPH + H+ => a cis-delta13-3-hydroxyC32:1-[acp] + NADP+ in the CCO-CYTOSOL. cis-delta13-3-oxo-C32:1-[acyl-carrier protein] reductase (EC 1.1.1.-), encoded by (BP3246) or (BP2554) or (BP2441) or (BP1785) or (BP1672) or (BP1150) or (BP1128) or (BP0624) or (BP0466) or (BP0859) or (BP2094). BIOCYC: RXN1G-260
- a cis-delta11-3-oxo-C30:1-[acp] + NADPH + H+ => a cis-delta11-3-hydroxyC30:1-[acp] + NADP+ in the CCO-CYTOSOL. cis-delta11-3-oxo-C30:1-[acyl-carrier protein] reductase (EC 1.1.1.-), encoded by (BP3246) or (BP2554) or (BP2441) or (BP1785) or (BP1672) or (BP1150) or (BP1128) or (BP0624) or (BP0466) or (BP0859) or (BP2094). BIOCYC: RXN1G-163
- a (9Z)-3-oxooctacos-9-enoyl-[acp] + NADPH + H+ => a cis-delta9-3-hydroxyC28:1-[acp] + NADP+ in the CCO-CYTOSOL. cis-delta9-3-oxo-C28:1-[acyl-carrier protein] reductase (EC 1.1.1.-), encoded by (BP3246) or (BP2554) or (BP2441) or (BP1785) or (BP1672) or (BP1150) or (BP1128) or (BP0624) or (BP0466) or (BP0859) or (BP2094). BIOCYC: RXN1G-240
- a (7Z)-3-oxohexacos-7-enoyl-[acp] + NADPH + H+ => a (3R,7Z)-3-hydroxyhexacos-7-enoyl-[acp] + NADP+ in the CCO-CYTOSOL. cis-delta7-3-oxo-C26:1-[acyl-carrier protein] reductase (EC 1.1.1.-), encoded by (BP3246) or (BP2554) or (BP2441) or (BP1785) or (BP1672) or (BP1150) or (BP1128) or (BP0624) or (BP0466) or (BP0859) or (BP2094). BIOCYC: RXN1G-364
- a (5Z)-3-oxotetracos-5-enoyl-[acp] + NADPH + H+ => a (3R,5Z)-3-hydroxytetracos-5-enoyl-[acp] + NADP+ in the CCO-CYTOSOL. cis-delta5-3-oxo-C24:1-[acyl-carrier protein] reductase (EC 1.1.1.-), encoded by (BP3246) or (BP2554) or (BP2441) or (BP1785) or (BP1672) or (BP1150) or (BP1128) or (BP0624) or (BP0466) or (BP0859) or (BP2094). BIOCYC: RXN1G-72

Genes: BP3246, BP2554, BP2441, BP1785, BP1672, BP1150, BP1128, BP0624, BP0466, BP0859, BP2094, BP2439, BP2443